One subsystem of ModelinRefCondition_acg5sa_c (bgoli/cbmpy-dev), a genome-scale metabolic model of an organism or community that the file does not name: 10 reactions.
The model file names no subsystems; reactions are grouped by the subsystem or pathway that their identifiers have in BiGG, VMH, KEGG or MetaCyc, so a group may be only a fragment of its pathway.

1. homoserine kinase, EC 2.7.1.39
   ATP + L-Homoserine → ADP + H+ + O-Phospho-L-homoserine  (cytosol)

2. threonine synthase, EC 4.2.3.1
   H2O + O-Phospho-L-homoserine → Phosphate + L-Threonine  (cytosol)

3. succinyl-diaminopimelate desuccinylase, EC 3.5.1.18
   H2O + N-Succinyl-LL-2,6-diaminoheptanedioate → LL-2,6-Diaminoheptanedioate + Succinate  (cytosol)

4. diaminopimelate epimerase, EC 5.1.1.7
   LL-2,6-Diaminoheptanedioate ⇌ meso-2,6-Diaminoheptanedioate  (cytosol)

5. diaminopimelate decarboxylase, EC 4.1.1.20
   H+ + meso-2,6-Diaminoheptanedioate → CO2 + L-Lysine  (cytosol)

6. lysine decarboxylase, EC 4.1.1.18
   H+ + L-Lysine → CO2 + 1,5-Diaminopentane  (cytosol)

7. succinyldiaminopimelate transaminase, EC 2.6.1.17
   2-Oxoglutarate + N-Succinyl-LL-2,6-diaminoheptanedioate ⇌ L-Glutamate + N-Succinyl-2-L-amino-6-oxoheptanedioate  (cytosol)

8. dihydrodipicolinate synthase
   Pyruvate + L-Aspartate 4-semialdehyde → H+ + 2 H2O + 2,3-Dihydrodipicolinate  (cytosol)

9. dihydrodipicolinate reductase (NADPH), EC 1.3.1.26
   H+ + Nicotinamide adenine dinucleotide phosphate - reduced + 2,3-Dihydrodipicolinate → Nicotinamide adenine dinucleotide phosphate + 2,3,4,5-Tetrahydrodipicolinate  (cytosol)

10. tetrahydrodipicolinate succinylase, EC 2.3.1.117
   H2O + 2,3,4,5-Tetrahydrodipicolinate + Succinyl-CoA → Coenzyme A + N-Succinyl-2-L-amino-6-oxoheptanedioate  (cytosol)

Subsystem: Threonine and Lysine Metabolism